S1SBMLmodel (csiharath/Mitocore_Calpainopathy): Glycine degradation
Organism: Homo sapiens
6 reactions and 6 genes.

reaction | equation | compartment | EC | gene rule | PMID
GLYATm: GLYATm Acetyl-CoA + Glycine --> CoA + L-2-Amino-3-oxobutanoic acid | Acetyl-CoA + Glycine <-> CoA + L-2-Amino-3-oxobutanoic acid | mitochondrion | 2.3.1.29 | GCAT | -
AOBUTDsm: AOBUTDsm L-2-Amino-3-oxobutanoic acid --> Aminoacetone + CO2 | H + L-2-Amino-3-oxobutanoic acid -> CO2 + Aminoacetone | mitochondrion | 1.1.1.381 | Non-enzymatic | -
AACTOORm_MitoCore: AACTOORm MitoCore Aminoacetone + H2O + Oxygen --> Methylglyoxal + Ammonia + Hydrogen peroxide | H2O + Oxygen + Aminoacetone -> Hydrogen peroxide + Ammonia + Methylglyoxal | mitochondrion | 1.4.3.4 | MAOB | -
LGTHLm_MitoCore: LGTHLm MitoCore Glutathione + Methylglyoxal -->(R)-S-Lactoylglutathione | Methylglyoxal + Glutathione <-> (R)-S-Lactoylglutathione | mitochondrion | 4.4.1.5 | GLO1 | -
GLYOXm: GLYOXm (R)-S-Lactoylglutathione + H2O --> Glutathione + (R)-Lactate | H2O + (R)-S-Lactoylglutathione -> H + Glutathione + (R)-Lactate | mitochondrion | 3.1.2.6 | HAGH | -
LDH_Dm_MitoCore: LDH Dm MitoCore (R)-Lactate + NAD+ --> Pyruvate + NADH + H+ | NAD + (R)-Lactate <-> H + NADH + Pyruvate | mitochondrion | 1.1.1.28 | LDHD | -

Genes: GCAT, Non-enzymatic, MAOB, GLO1, HAGH, LDHD